Lipids in an organism or community that the file does not name
Subsystem of GCF_964249565.1 (pascalaldo/bigg_models_data), a genome-scale metabolic model of an organism or community that the file does not name. It holds 4 reactions and 4 genes.
The model file names no subsystems; reactions are grouped by the subsystem or pathway that their identifiers have in BiGG, VMH, KEGG or MetaCyc, so a group may be only a fragment of its pathway.

- Acetyl-CoA + Decanoyl CoA ⇌ 3-Oxododecanoyl-CoA + CoA in the cytosol. Acetyl CoA C acyltransferase  decanoyl CoA (EC 2.3.1.16), no gene assigned.
- Decanoyl CoA + NAD+ ⇌ Trans-Dec-2-enoyl-CoA + H+ + NADH in the cytosol. Acyl CoA dehydrogenase  decanoyl CoA (EC 1.3.99.3), encoded by CLOINNGCF_964249565_16475.
- NAD+ + Palmitoyl-CoA (n-C16:0CoA) ⇌ H+ + Trans-Hexadec-2-enoyl-CoA + NADH in the cytosol. Acyl-CoA dehydrogenase (hexadecanoyl-CoA), encoded by CLOINNGCF_964249565_16475.
- Acetyl-CoA + 17 H+ + 6 Malonyl CoA + 12 NADPH → 6 CO2 + 7 CoA + 5 H2O + 12 NADP+ + Tetradecanoate (n-C14:0) in the cytosol. B-ketoacyl synthetase (n-C14:0) (EC 2.3.1.41), encoded by (CLOINNGCF_964249565_00720 and CLOINNGCF_964249565_00725) or (CLOINNGCF_964249565_00720 and CLOINNGCF_964249565_00725 and CLOINNGCF_964249565_00730).